One subsystem of MD2 (SystemsBioinformatics/pub-data), a genome-scale metabolic model of an organism or community that the file does not name: 101 reactions and 31 genes.

reaction | equation | compartment | EC | gene rule | PMID
3-oxoacyl-[acyl-carrier-protein] reductase (n-C12:1) | 3-oxo-cis-dodec-5-enoyl-[acyl-carrier protein] + H+ + NADPH -> (R)-3-hydroxy-cis-dodec-5-enoyl-[acyl-carrier protein] + NADP+ | cytosol | 1.1.1.100 | BP2441 | -
3-hydroxyacyl-[acyl-carrier-protein] dehydratase (n-C12:1) | (R)-3-hydroxy-cis-dodec-5-enoyl-[acyl-carrier protein] -> H2O + Trans-3-cis-5-dodecenoyl-[acyl-carrier protein] | cytosol | 4.2.1.61 | BP1430 | -
Enoyl-[acyl-carrier-protein] reductase (NADH) (n-C12:1) | H+ + NADH + Trans-3-cis-5-dodecenoyl-[acyl-carrier protein] -> Cis-dodec-5-enoyl-[acyl-carrier protein] (n-C12:1) + NAD+ | cytosol | 1.3.1.9 | BP3215 | -
Enoyl-[acyl-carrier-protein] reductase (NADPH) (n-C12:1) | H+ + NADPH + Trans-3-cis-5-dodecenoyl-[acyl-carrier protein] -> Cis-dodec-5-enoyl-[acyl-carrier protein] (n-C12:1) + NADP+ | cytosol | 1.3.1.10 | BP3215 | -
3-oxoacyl-[acyl-carrier-protein] reductase (n-C14:1) | 3-oxo-cis-myristol-7-eoyl-[acyl-carrier protein] + H+ + NADPH -> (R)-3-hydroxy-cis-myristol-7-eoyl-[acyl-carrier protein] + NADP+ | cytosol | 1.1.1.100 | BP2441 | -
3-hydroxyacyl-[acyl-carrier-protein] dehydratase (n-C14:1) | (R)-3-hydroxy-cis-myristol-7-eoyl-[acyl-carrier protein] -> H2O + Trans-3-cis-7-myristoleoyl-[acyl-carrier protein] | cytosol | 4.2.1.61 | BP1430 | -
Enoyl-[acyl-carrier-protein] reductase (NADH) (n-C14:1) | H+ + NADH + Trans-3-cis-7-myristoleoyl-[acyl-carrier protein] -> NAD+ + Cis-tetradec-7-enoyl-[acyl-carrier protein] (n-C14:1) | cytosol | 1.3.1.9 | BP3215 | -
Enoyl-[acyl-carrier-protein] reductase (NADPH) (n-C14:1) | H+ + NADPH + Trans-3-cis-7-myristoleoyl-[acyl-carrier protein] -> NADP+ + Cis-tetradec-7-enoyl-[acyl-carrier protein] (n-C14:1) | cytosol | 1.3.1.10 | BP3215 | -
3-oxoacyl-[acyl-carrier-protein] reductase (n-C16:1) | 3-oxo-cis-palm-9-eoyl-[acyl-carrier protein] + H+ + NADPH -> (R)-3-hydroxy-cis-palm-9-eoyl-[acyl-carrier protein] + NADP+ | cytosol | 1.1.1.100 | BP2441 | -
3-hydroxyacyl-[acyl-carrier-protein] dehydratase (n-C16:1) | (R)-3-hydroxy-cis-palm-9-eoyl-[acyl-carrier protein] -> H2O + Trans-3-cis-9-palmitoleoyl-[acyl-carrier protein] | cytosol | 4.2.1.61 | BP1430 | -
Enoyl-[acyl-carrier-protein] reductase (NADH) (n-C16:1) | H+ + NADH + Trans-3-cis-9-palmitoleoyl-[acyl-carrier protein] -> Cis-hexadec-9-enoyl-[acyl-carrier protein] (n-C16:1) + NAD+ | cytosol | 1.3.1.9 | BP3215 | -
3-oxoacyl-[acyl-carrier-protein] synthase (n-C18:1) | H+ + Cis-hexadec-9-enoyl-[acyl-carrier protein] (n-C16:1) + Malonyl-[acyl-carrier protein] -> 3-oxo-cis-vacc-11-enoyl-[acyl-carrier protein] + Acyl carrier protein + CO2 | cytosol | 2.3.1.179 | BP2439 | -
3-oxoacyl-[acyl-carrier-protein] reductase (n-C18:1) | 3-oxo-cis-vacc-11-enoyl-[acyl-carrier protein] + H+ + NADPH -> (R)-3-hydroxy-cis-vacc-11-enoyl-[acyl-carrier protein] + NADP+ | cytosol | 1.1.1.100 | BP2441 | -
3-hydroxyacyl-[acyl-carrier-protein] dehydratase (n-C18:1) | (R)-3-hydroxy-cis-vacc-11-enoyl-[acyl-carrier protein] -> H2O + Trans-3-cis-11-vacceoyl-[acyl-carrier protein] | cytosol | 4.2.1.61 | BP1430 | -
Enoyl-[acyl-carrier-protein] reductase (NADH) (n-C18:1) | H+ + NADH + Trans-3-cis-11-vacceoyl-[acyl-carrier protein] -> NAD+ + Cis-octadec-11-enoyl-[acyl-carrier protein] (n-C18:1) | cytosol | 1.3.1.9 | BP3215 | -
Enoyl-[acyl-carrier-protein] reductase (NADPH) (n-C18:1) | H+ + NADPH + Trans-3-cis-11-vacceoyl-[acyl-carrier protein] -> NADP+ + Cis-octadec-11-enoyl-[acyl-carrier protein] (n-C18:1) | cytosol | 1.3.1.10 | BP3215 | -
Acyl-[acyl-carrier-protein] synthetase (n-C14:0) | Acyl carrier protein + ATP + Tetradecanoate (n-C14:0) -> AMP + Myristoyl-ACP (n-C14:0ACP) + Diphosphate | cytosol | 6.2.1.20 | BP2440 | -
3-oxoacyl-[acyl-carrier-protein] synthase (n-C16:0) | H+ + Malonyl-[acyl-carrier protein] + Myristoyl-ACP (n-C14:0ACP) -> 3-Oxohexadecanoyl-[acyl-carrier protein] + Acyl carrier protein + CO2 | cytosol | 2.3.1.86 | BP2439 | -
3-oxoacyl-[acyl-carrier-protein] reductase (n-C16:0) | 3-Oxohexadecanoyl-[acyl-carrier protein] + H+ + NADPH <-> R-3-hydroxypalmitoyl-[acyl-carrier protein] + NADP+ | cytosol | 1.1.1.100, 2.3.1.-, 2.3.1.85, 2.3.1.86 | BP2441 | -
3-hydroxyacyl-[acyl-carrier-protein] dehydratase (n-C16:0) | R-3-hydroxypalmitoyl-[acyl-carrier protein] -> H2O + Trans-Hexadec-2-enoyl-[acyl-carrier protein] | cytosol | 2.3.1.-, 2.3.1.85, 2.3.1.86, 4.2.1.59, 4.2.1.61 | BP1430 | -
Enoyl-[acyl-carrier-protein] reductase (NADH) (n-C16:0) | H+ + NADH + Trans-Hexadec-2-enoyl-[acyl-carrier protein] -> NAD+ + Palmitoyl-ACP (n-C16:0ACP) | cytosol | 1.3.1.9 | BP3215 | -
3-oxoacyl-[acyl-carrier-protein] synthase (n-C18:0) | H+ + Malonyl-[acyl-carrier protein] + Palmitoyl-ACP (n-C16:0ACP) -> 3-Oxooctadecanoyl-[acyl-carrier protein] + Acyl carrier protein + CO2 | cytosol | 2.3.1.41 | BP2439 | -
3-oxoacyl-[acyl-carrier-protein] reductase (n-C18:0) | 3-Oxooctadecanoyl-[acyl-carrier protein] + H+ + NADPH <-> (R)-3-Hydroxyoctadecanoyl-[acyl-carrier protein] + NADP+ | cytosol | 1.1.1.100 | BP2441 | -
3-hydroxyacyl-[acyl-carrier-protein] dehydratase (n-C18:0) | (R)-3-Hydroxyoctadecanoyl-[acyl-carrier protein] -> H2O + Trans-octadec-2-enoyl-[acyl-carrier protein] | cytosol | 2.3.1.-, 4.2.1.-, 4.2.1.61 | BP1430 | -
Enoyl-[acyl-carrier-protein] reductase (NADH) (n-C18:0) | H+ + NADH + Trans-octadec-2-enoyl-[acyl-carrier protein] -> NAD+ + Octadecanoyl-ACP (n-C18:0ACP) | cytosol | 1.3.1.9 | BP3215 | -
Enoyl-[acyl-carrier-protein] reductase (NADPH) (n-C18:0) | H+ + NADPH + Trans-octadec-2-enoyl-[acyl-carrier protein] -> NADP+ + Octadecanoyl-ACP (n-C18:0ACP) | cytosol | 1.3.1.10 | BP3215 | -
Acyl-[acyl-carrier-protein] synthetase  (n-C14:1) | Acyl carrier protein + ATP + Tetradecenoate (n-C14:1) -> AMP + Diphosphate + Cis-tetradec-7-enoyl-[acyl-carrier protein] (n-C14:1) | cytosol | 6.2.1.20 | BP2440 | -
Acyl-[acyl-carrier-protein] synthetase  (n-C16:0) | Acyl carrier protein + ATP + Hexadecanoate (n-C16:0) -> AMP + Palmitoyl-ACP (n-C16:0ACP) + Diphosphate | cytosol | 6.2.1.20 | BP2440 | -
Acyl-[acyl-carrier-protein] synthetase  (n-C16:1) | Acyl carrier protein + ATP + Hexadecenoate (n-C16:1) -> AMP + Cis-hexadec-9-enoyl-[acyl-carrier protein] (n-C16:1) + Diphosphate | cytosol | - | BP2440 | -
Acyl-[acyl-carrier-protein] synthetase  (n-C18:1) | Acyl carrier protein + ATP + Octadecenoate (n-C18:1) -> AMP + Cis-octadec-11-enoyl-[acyl-carrier protein] (n-C18:1) + Diphosphate | cytosol | - | BP2440 | -
Acyl-[acyl-carrier-protein] synthetase  (n-C18:0) | Acyl carrier protein + ATP + Octadecanoate (n-C18:0) -> AMP + Octadecanoyl-ACP (n-C18:0ACP) + Diphosphate | cytosol | 6.2.1.20 | BP2440 | -
Acyl-[acyl-carrier-protein] synthetase  (n-C12:0) | Acyl carrier protein + ATP + Dodecanoate (n-C12:0) -> AMP + Dodecanoyl-ACP (n-C12:0ACP) + Diphosphate | cytosol | 6.2.1. | BP2440 | -
3-oxoacyl-[acyl-carrier-protein] synthase (n-C14:0) | Dodecanoyl-ACP (n-C12:0ACP) + H+ + Malonyl-[acyl-carrier protein] -> 3-Oxotetradecanoyl-[acyl-carrier protein] + Acyl carrier protein + CO2 | cytosol | 2.3.1.86 | BP2439 | -
3-oxoacyl-[acyl-carrier-protein] reductase (n-C14:0) | 3-Oxotetradecanoyl-[acyl-carrier protein] + H+ + NADPH <-> (R)-3-Hydroxytetradecanoyl-[acyl-carrier protein] + NADP+ | cytosol | 1.1.1.100, 2.3.1.-, 2.3.1.85, 2.3.1.86 | BP2441 | -
3-hydroxyacyl-[acyl-carrier-protein] dehydratase (n-C14:0) | (R)-3-Hydroxytetradecanoyl-[acyl-carrier protein] -> H2O + Trans-Tetradec-2-enoyl-[acyl-carrier protein] | cytosol | 2.3.1.-, 2.3.1.85, 2.3.1.86, 4.2.1.59, 4.2.1.61 | BP1430 | -
Enoyl-[acyl-carrier-protein] reductase (NADH) (n-C14:0) | H+ + NADH + Trans-Tetradec-2-enoyl-[acyl-carrier protein] -> Myristoyl-ACP (n-C14:0ACP) + NAD+ | cytosol | 2.3.1.- | BP3215 | -
Enoyl-[acyl-carrier-protein] reductase (NADPH) (n-C14:0) | H+ + NADPH + Trans-Tetradec-2-enoyl-[acyl-carrier protein] -> Myristoyl-ACP (n-C14:0ACP) + NADP+ | cytosol | 2.3.1.86 | BP3215 | -
Acyl-[acyl-carrier-protein] synthetase  (n-C10:0) | Acyl carrier protein + ATP + Decanoate (n-C10:0) -> AMP + Decanoyl-ACP (n-C10:0ACP) + Diphosphate | cytosol | 6.2.1.20 | BP2440 | -
3-oxoacyl-[acyl-carrier-protein] synthase (n-C12:0) | Decanoyl-ACP (n-C10:0ACP) + H+ + Malonyl-[acyl-carrier protein] -> 3-Oxododecanoyl-[acyl-carrier protein] + Acyl carrier protein + CO2 | cytosol | 2.3.1.86 | BP2439 | -
3-oxoacyl-[acyl-carrier-protein] reductase (n-C12:0) | 3-Oxododecanoyl-[acyl-carrier protein] + H+ + NADPH <-> (R)-3-Hydroxydodecanoyl-[acyl-carrier protein] + NADP+ | cytosol | 1.1.1.100, 2.3.1.-, 2.3.1.85, 2.3.1.86 | BP2441 | -
3-hydroxyacyl-[acyl-carrier-protein] dehydratase (n-C12:0) | (R)-3-Hydroxydodecanoyl-[acyl-carrier protein] -> H2O + Trans-Dodec-2-enoyl-[acyl-carrier protein] | cytosol | 2.3.1.-, 2.3.1.85, 2.3.1.86, 4.2.1.58, 4.2.1.59, 4.2.1.60, 4.2.1.61 | BP1430 | -
Enoyl-[acyl-carrier-protein] reductase (NADH) (n-C12:0) | H+ + NADH + Trans-Dodec-2-enoyl-[acyl-carrier protein] -> Dodecanoyl-ACP (n-C12:0ACP) + NAD+ | cytosol | 2.3.1.- | BP3215 | -
Enoyl-[acyl-carrier-protein] reductase (NADPH) (n-C12:0) | H+ + NADPH + Trans-Dodec-2-enoyl-[acyl-carrier protein] -> Dodecanoyl-ACP (n-C12:0ACP) + NADP+ | cytosol | 2.3.1.86 | BP3215 | -
Acyl-[acyl-carrier-protein] synthetase  (n-C8:0) | Acyl carrier protein + ATP + Octanoate (n-C8:0) -> AMP + Octanoyl-ACP (n-C8:0ACP) + Diphosphate | cytosol | 6.2.1. | BP2440 | -
3-oxoacyl-[acyl-carrier-protein] synthase (n-C10:0) | H+ + Malonyl-[acyl-carrier protein] + Octanoyl-ACP (n-C8:0ACP) -> 3-Oxodecanoyl-[acyl-carrier protein] + Acyl carrier protein + CO2 | cytosol | 2.3.1.86 | BP2439 | -
3-oxoacyl-[acyl-carrier-protein] reductase (n-C10:0) | 3-Oxodecanoyl-[acyl-carrier protein] + H+ + NADPH <-> (R)-3-Hydroxydecanoyl-[acyl-carrier protein] + NADP+ | cytosol | 1.1.1.100, 2.3.1.-, 2.3.1.85, 2.3.1.86 | BP2441 | -
3-hydroxyacyl-[acyl-carrier-protein] dehydratase (n-C10:0) | (R)-3-Hydroxydecanoyl-[acyl-carrier protein] -> H2O + Trans-Dec-2-enoyl-[acyl-carrier protein] | cytosol | 2.3.1.-, 2.3.1.85, 2.3.1.86, 4.2.1.58, 4.2.1.59, 4.2.1.60, 4.2.1.61 | BP1430 | -
Enoyl-[acyl-carrier-protein] reductase (NADH) (n-C10:0) | H+ + NADH + Trans-Dec-2-enoyl-[acyl-carrier protein] -> Decanoyl-ACP (n-C10:0ACP) + NAD+ | cytosol | 2.3.1.- | BP3215 | -
Enoyl-[acyl-carrier-protein] reductase (NADPH) (n-C10:0) | H+ + NADPH + Trans-Dec-2-enoyl-[acyl-carrier protein] -> Decanoyl-ACP (n-C10:0ACP) + NADP+ | cytosol | 2.3.1.86 | BP3215 | -
Enoyl-[acyl-carrier-protein] reductase (NADPH) (n-C16:0) | H+ + NADPH + Trans-Hexadec-2-enoyl-[acyl-carrier protein] -> NADP+ + Palmitoyl-ACP (n-C16:0ACP) | cytosol | 1.3.1.10 | BP3215 | -
Enoyl-[acyl-carrier-protein] reductase (NADPH) (n-C16:1) | H+ + NADPH + Trans-3-cis-9-palmitoleoyl-[acyl-carrier protein] -> Cis-hexadec-9-enoyl-[acyl-carrier protein] (n-C16:1) + NADP+ | cytosol | 1.3.1.10 | BP3215 | -
3-oxoacyl-[acyl-carrier-protein] reductase (n-C4:0) | Acetoacetyl-ACP + H+ + NADPH <-> (3R)-3-Hydroxyacyl-[acyl-carrier protein] + NADP+ | cytosol | 1.1.1.100 | BP2441 | -
3-hydroxyacyl-[acyl-carrier-protein] dehydratase (n-C4:0) | (3R)-3-Hydroxyacyl-[acyl-carrier protein] -> But-2-enoyl-[acyl-carrier protein] + H2O | cytosol | 4.2.1.58 | BP1430 | -
Enoyl-[acyl-carrier-protein] reductase (NADH) (n-C4:0) | But-2-enoyl-[acyl-carrier protein] + H+ + NADH -> Butyryl-ACP (n-C4:0ACP) + NAD+ | cytosol | 2.3.1.- | BP3215 | -
3-oxoacyl-[acyl-carrier-protein] synthase (n-C6:0) | Butyryl-ACP (n-C4:0ACP) + H+ + Malonyl-[acyl-carrier protein] -> 3-Oxohexanoyl-[acyl-carrier protein] + Acyl carrier protein + CO2 | cytosol | 2.3.1.86 | BP2439 | -
3-oxoacyl-[acyl-carrier-protein] reductase (n-C6:0) | 3-Oxohexanoyl-[acyl-carrier protein] + H+ + NADPH <-> (R)-3-Hydroxyhexanoyl-[acyl-carrier protein] + NADP+ | cytosol | 1.1.1.100, 2.3.1.-, 2.3.1.85, 2.3.1.86 | BP2441 | -
3-hydroxyacyl-[acyl-carrier-protein] dehydratase (n-C6:0) | (R)-3-Hydroxyhexanoyl-[acyl-carrier protein] -> H2O + Trans-Hex-2-enoyl-[acyl-carrier protein] | cytosol | 2.3.1.-, 2.3.1.85, 2.3.1.86, 4.2.1.58, 4.2.1.59 | BP1430 | -
Enoyl-[acyl-carrier-protein] reductase (NADH) (n-C6:0) | H+ + NADH + Trans-Hex-2-enoyl-[acyl-carrier protein] -> Hexanoyl-ACP (n-C6:0ACP) + NAD+ | cytosol | 2.3.1.- | BP3215 | -
3-oxoacyl-[acyl-carrier-protein] synthase (n-C8:0) | H+ + Hexanoyl-ACP (n-C6:0ACP) + Malonyl-[acyl-carrier protein] -> 3-Oxooctanoyl-[acyl-carrier protein] + Acyl carrier protein + CO2 | cytosol | 2.3.1.86 | BP2439 | -
3-oxoacyl-[acyl-carrier-protein] reductase (n-C8:0) | 3-Oxooctanoyl-[acyl-carrier protein] + H+ + NADPH <-> (R)-3-Hydroxyoctanoyl-[acyl-carrier protein] + NADP+ | cytosol | 1.1.1.100, 2.3.1.-, 2.3.1.85, 2.3.1.86 | BP2441 | -
3-hydroxyacyl-[acyl-carrier-protein] dehydratase (n-C8:0) | (R)-3-Hydroxyoctanoyl-[acyl-carrier protein] -> H2O + Trans-Oct-2-enoyl-[acyl-carrier protein] | cytosol | 2.3.1.-, 2.3.1.85, 2.3.1.86, 4.2.1.58, 4.2.1.59, 4.2.1.61 | BP1430 | -
Enoyl-[acyl-carrier-protein] reductase (NADH) (n-C8:0) | H+ + NADH + Trans-Oct-2-enoyl-[acyl-carrier protein] -> NAD+ + Octanoyl-ACP (n-C8:0ACP) | cytosol | 2.3.1.- | BP3215 | -
Enoyl-[acyl-carrier-protein] reductase (NADPH) (n-C8:0) | H+ + NADPH + Trans-Oct-2-enoyl-[acyl-carrier protein] -> NADP+ + Octanoyl-ACP (n-C8:0ACP) | cytosol | 2.3.1.86 | BP3215 | -
Enoyl-[acyl-carrier-protein] reductase (NADPH) (n-C6:0) | H+ + NADPH + Trans-Hex-2-enoyl-[acyl-carrier protein] -> Hexanoyl-ACP (n-C6:0ACP) + NADP+ | cytosol | 2.3.1.86 | BP3215 | -
Enoyl-[acyl-carrier-protein] reductase (NADPH) (n-C4:0) | But-2-enoyl-[acyl-carrier protein] + H+ + NADPH -> Butyryl-ACP (n-C4:0ACP) + NADP+ | cytosol | 2.3.1.86 | BP3215 | -
D-alanine-D-alanine ligase (reversible) | 2 D-Alanine + ATP <-> ADP + D-Alanyl-D-alanine + H+ + Phosphate | cytosol | 6.3.2.4 | BP3021 | -
CDP 4 dehydro 6 deoxyglucose reductase | CDP-4-dehydro-6-deoxy-D-glucose + H+ + NADH -> CDP-4-dehydro-3-6-dideoxy-D-glucose + H2O + NAD+ | cytosol | - | BP1817 | -
Fatty-acid-CoA ligase (decanoate transport via vectoral Co-A coupling) | ATP [cytosol] + CoA [cytosol] + Decanoate (n-C10:0) [periplasm] + H+ [periplasm] -> AMP [cytosol] + Decanoyl-CoA (n-C10:0CoA) [cytosol] + H+ [cytosol] + Diphosphate [cytosol] | several | - | BP2811 or BP0532 | -
Fatty-acid-CoA ligase (dodecanoate transport via vectoral Co-A coupling) | ATP [cytosol] + CoA [cytosol] + Dodecanoate (n-C12:0) [periplasm] + H+ [periplasm] -> AMP [cytosol] + Dodecanoyl-CoA (n-C12:0CoA) [cytosol] + H+ [cytosol] + Diphosphate [cytosol] | several | - | BP2811 or BP0532 | -
Fatty-acid-CoA ligase (tetradecanoate transport via vectoral Co-A coupling) | ATP [cytosol] + CoA [cytosol] + H+ [periplasm] + Tetradecanoate (n-C14:0) [periplasm] -> AMP [cytosol] + H+ [cytosol] + Diphosphate [cytosol] + Tetradecanoyl-CoA (n-C14:0CoA) [cytosol] | several | - | BP2811 or BP0532 | -
Fatty-acid-CoA ligase (tetradecenoate transport via vectoral Co-A coupling) | ATP [cytosol] + CoA [cytosol] + H+ [periplasm] + Tetradecenoate (n-C14:1) [periplasm] -> AMP [cytosol] + H+ [cytosol] + Diphosphate [cytosol] + Tetradecenoyl-CoA (n-C14:1CoA) [cytosol] | several | - | BP2811 or BP0532 | -
Fatty-acid-CoA ligase (hexadecanoate transport via vectoral Co-A coupling) | ATP [cytosol] + CoA [cytosol] + H+ [periplasm] + Hexadecanoate (n-C16:0) [periplasm] -> AMP [cytosol] + H+ [cytosol] + Palmitoyl-CoA (n-C16:0CoA) [cytosol] + Diphosphate [cytosol] | several | - | BP2811 or BP0532 | -
Fatty-acid-CoA ligase (hexadecenoate transport via vectoral Co-A coupling) | ATP [cytosol] + CoA [cytosol] + H+ [periplasm] + Hexadecenoate (n-C16:1) [periplasm] -> AMP [cytosol] + H+ [cytosol] + Hexadecenoyl-CoA (n-C16:1CoA) [cytosol] + Diphosphate [cytosol] | several | - | BP2811 or BP0532 | -
Fatty-acid-CoA ligase (octadecanoate transport via vectoral Co-A coupling) | ATP [cytosol] + CoA [cytosol] + H+ [periplasm] + Octadecanoate (n-C18:0) [periplasm] -> AMP [cytosol] + H+ [cytosol] + Diphosphate [cytosol] + Stearoyl-CoA (n-C18:0CoA) [cytosol] | several | - | BP2811 or BP0532 | -
Fatty-acid-CoA ligase (octadecenoate transport via vectoral Co-A coupling) | ATP [cytosol] + CoA [cytosol] + H+ [periplasm] + Octadecenoate (n-C18:1) [periplasm] -> AMP [cytosol] + H+ [cytosol] + Octadecenoyl-CoA (n-C18:1CoA) [cytosol] + Diphosphate [cytosol] | several | - | BP2811 or BP0532 | -
Fatty-acid-CoA ligase (hexanoate transport via vectoral Co-A coupling) | ATP [cytosol] + CoA [cytosol] + H+ [periplasm] + Hexanoate (n-C6:0) [periplasm] -> AMP [cytosol] + H+ [cytosol] + Hexanoyl-CoA (n-C6:0CoA) [cytosol] + Diphosphate [cytosol] | several | - | BP2811 or BP0532 | -
Fatty-acid-CoA ligase (octanoate transport via vectoral Co-A coupling) | ATP [cytosol] + CoA [cytosol] + H+ [periplasm] + Octanoate (n-C8:0) [periplasm] -> AMP [cytosol] + H+ [cytosol] + Octanoyl-CoA (n-C8:0CoA) [cytosol] + Diphosphate [cytosol] | several | - | BP2811 or BP0532 | -
Glucosamine-1-phosphate N-acetyltransferase | Acetyl-CoA + D-Glucosamine 1-phosphate -> N-Acetyl-D-glucosamine 1-phosphate + CoA + H+ | cytosol | 2.3.1.157, 2.3.1.4 | BP3730 | -
UDP-N-acetylglucosamine diphosphorylase | N-Acetyl-D-glucosamine 1-phosphate + H+ + UTP -> Diphosphate + UDP-N-acetyl-D-glucosamine | cytosol | 2.7.7.23 | BP3730 | -
Poly-?-1,6-N-acetyl-D-glucosamine synthase | Poly-?-1,6-N-acetyl-D-glucosamine + UDP <-> UDP-N-acetyl-D-glucosamine | cytosol | - | BP1942 | -
UDP-N-acetylglucosamine 2-epimerase | UDP-N-acetyl-D-glucosamine <-> UDP-N-acetyl-D-mannosamine | cytosol | 5.1.3.14 | BP0090 | -
UDP-N-acetyl-D-mannosamine oxidoreductase | H2O + 2 NAD+ + UDP-N-acetyl-D-mannosamine -> 3 H+ + 2 NADH + UDP-N-acetyl-D-mannosaminouronate | cytosol | 1.1.1.336 | BP1629 | -
UDP-N-acetylglucosamine 1-carboxyvinyltransferase | Phosphoenolpyruvate + UDP-N-acetyl-D-glucosamine -> Phosphate + UDP-N-acetyl-3-O-(1-carboxyvinyl)-D-glucosamine | cytosol | 2.5.1.7 | BP3766 | -
UDP-N-acetylenolpyruvoylglucosamine reductase | H+ + NADPH + UDP-N-acetyl-3-O-(1-carboxyvinyl)-D-glucosamine -> NADP+ + UDP-N-acetylmuramate | cytosol | 1.3.1.98 | BP2510 | -
UDP-N-acetylmuramoyl-L-alanine synthetase | L-Alanine + ATP + UDP-N-acetylmuramate -> ADP + H+ + Phosphate + UDP-N-acetylmuramoyl-L-alanine | cytosol | 6.3.2.8 | BP3022 | -
UDP-N-acetylmuramoyl-L-alanyl-D-glutamate synthetase | ATP + D-Glutamate + UDP-N-acetylmuramoyl-L-alanine -> ADP + H+ + Phosphate + UDP-N-acetylmuramoyl-L-alanyl-D-glutamate | cytosol | 6.3.2.9 | BP3025 | -
UDP-N-acetylglucosamine-N-acetylmuramyl-(pentapeptide)pyrophosphoryl-undecaprenol N-acetylglucosamine transferase | UDP-N-acetyl-D-glucosamine + Undecaprenyl-diphospho-N-acetylmuramoyl-L-alanyl-D-glutamyl-meso-2,6-diaminopimeloyl-D-alanyl-D-alanine -> H+ + Undecaprenyl-diphospho-N-acetylmuramoyl-(N-acetylglucosamine)-L-ala-D-glu-meso-2,6-diaminopimeloyl-D-ala-D-ala + UDP | cytosol | 2.4.1.227 | BP3023 | -
Glucose-1-phosphate thymidylyltransferase | DTTP + D-Glucose 1-phosphate + H+ -> DTDPglucose + Diphosphate | cytosol | 2.7.7.24 | BP3327 | -
DTDPglucose 4,6-dehydratase | DTDPglucose -> DTDP-4-dehydro-6-deoxy-D-glucose + H2O | cytosol | 4.2.1.46 | BP0109 | -
DTDP-4-dehydrorhamnose 3,5-epimerase | DTDP-4-dehydro-6-deoxy-D-glucose -> DTDP-4-dehydro-6-deoxy-L-mannose | cytosol | 5.1.3.13 | BP0107 | -
DTDP-4-dehydrorhamnose reductase | DTDP-4-dehydro-6-deoxy-L-mannose + H+ + NADPH -> DTDP-L-rhamnose + NADP+ | cytosol | 1.1.1.133 | BP0108 | -
UTP-glucose-1-phosphate uridylyltransferase (irreversible) | D-Glucose 1-phosphate + H+ + UTP -> Diphosphate + UDPglucose | cytosol | 2.7.7.64, 2.7.7.9 | BP3403 | -
UDPglucose 6-dehydrogenase | H2O + 2 NAD+ + UDPglucose -> 3 H+ + 2 NADH + UDP-D-glucuronate | cytosol | 1.1.1.22 | BP3728 | -
Glutamine-fructose-6-phosphate transaminase | D-Fructose 6-phosphate + L-Glutamine -> D-Glucosamine 6-phosphate + L-Glutamate | cytosol | 2.6.1.16 | BP0666 | -
Phosphoglucosamine mutase | D-Glucosamine 1-phosphate <-> D-Glucosamine 6-phosphate | cytosol | 5.4.2.10 | BP1075 | -
Myo-inositol 1-phosphatase | H2O + 1D-myo-Inositol 1-phosphate -> Myo-Inositol + Phosphate | cytosol | 3.1.3.25 | BP1902 | -
Undecaprenyl-diphosphatase | H2O + Undecaprenyl diphosphate -> H+ + Phosphate + Undecaprenyl phosphate | cytosol | - | BP1904 | -
Phospho-N-acetylmuramoyl-pentapeptide-transferase (meso-2,6-diaminopimelate) | Undecaprenyl phosphate + UDP-N-acetylmuramoyl-L-alanyl-D-glutamyl-meso-2,6-diaminopimeloyl-D-alanyl-D-alanine -> Undecaprenyl-diphospho-N-acetylmuramoyl-L-alanyl-D-glutamyl-meso-2,6-diaminopimeloyl-D-alanyl-D-alanine + UMP | cytosol | 2.7.8.13 | BP3026 | -
Undecaprenyl phosphate 4-amino-4-deoxy L-arabinose synthase | Undecaprenyl phosphate + Uridine 5''-diphospho-{beta}-4-deoxy-4-amino-L-arabinose -> Undecaprenyl phosphate-4-amino-4-deoxy-L-arabinose + UDP | cytosol | - | BP0399 | -
Undecaprenyl-diphosphatase (periplasm) | H2O + Undecaprenyl diphosphate -> H+ + Phosphate + Undecaprenyl phosphate | periplasm | - | BP1904 | -
?-D-xyloside xylohydrolase | H2O + Isoprimeverose -> D-Glucose + D-Xylose | cytosol | - | BP2815 | -

Subsystem: Cell Envelope Biosynthesis